Sterol Biosynthesis in Lactobacillus mucosae LM1
Subsystem of EMBL GEMs Lactobacillus mucosae LM1, a genome-scale metabolic model of Lactobacillus mucosae LM1. It holds 6 reactions and 3 genes.
The model file names no subsystems; reactions are grouped by the subsystem or pathway that their identifiers have in BiGG, VMH, KEGG or MetaCyc, so a group may be only a fragment of its pathway.

1. Mevalonate kinase  atp (MEVK1), EC 2.7.1.36
   ATP + R Mevalonate → ADP + H+ + R 5 Phosphomevalonate  (cytosol)
   Genes: WP_006499211.1

2. Phosphomevalonate kinase (PMEVK), EC 2.7.4.2
   ATP + R 5 Phosphomevalonate → ADP + R 5 Diphosphomevalonate  (cytosol)
   Genes: AC1KBQ_RS05865 [WP_006499213_1]

3. Diphosphomevalonate decarboxylase (DPMVD), EC 4.1.1.33
   ATP + R 5 Diphosphomevalonate → ADP + CO2 + Isopentenyl diphosphate + Phosphate  (cytosol)
   Genes: WP_006499212.1

4. Mevalonate kinase  ctp (MEVK2), EC 2.7.1.36
   CTP + R Mevalonate → CDP + H+ + R 5 Phosphomevalonate  (cytosol)
   Genes: WP_006499211.1

5. Mevalonate kinase  gtp (MEVK3), EC 2.7.1.36
   GTP + R Mevalonate → GDP + H+ + R 5 Phosphomevalonate  (cytosol)
   Genes: WP_006499211.1

6. Mevalonate kinase  utp (MEVK4), EC 2.7.1.36
   UTP + R Mevalonate → H+ + UDP + R 5 Phosphomevalonate  (cytosol)
   Genes: WP_006499211.1